Lactobacillus plantarum strain LPL-1 (Tjmoutinho/Lactobacillus): Nicotinate and nicotinamide metabolism
Organism: Lactiplantibacillus plantarum
8 reactions and 9 genes.
The model file names no subsystems; reactions are grouped by the subsystem or pathway that their identifiers have in BiGG, VMH, KEGG or MetaCyc, so a group may be only a fragment of its pathway.

reaction | equation | compartment | EC | gene rule | PMID
Nicotinamide amidohydrolase | H2O + Nicotinamide → NH3 + Niacin | cytosol | 3.5.1.19, 3.5.1.4 | 1590_._482_._peg_._836 | -
Nicotinate D-ribonucleotide:diphosphate phosphoribosyltransferase | PPi + Nicotinate ribonucleotide ⇌ PRPP + Niacin | cytosol | 2.4.2.11 | 1590_._482_._peg_._2627 or 1590_._482_._peg_._698 | -
Nicotinate-nucleotide:pyrophosphate phosphoribosyltransferase (carboxylating) | H+ + PRPP + Quinolinate → CO2 + PPi + Nicotinate ribonucleotide | cytosol | 2.4.2.19 | 1590_._482_._peg_._2108 | -
ATP:nicotinamide-nucleotide adenylyltransferase | ATP + Nicotinate ribonucleotide ⇌ PPi + Deamido-NAD | cytosol | 2.7.7.1, 2.7.7.18 | 1590_._482_._peg_._1746 or 1590_._482_._peg_._1746 | -
deamido-NAD+:ammonia ligase (AMP-forming) | ATP + NH3 + Deamido-NAD → NAD + PPi + AMP + 2 H+ | cytosol | 6.3.1.5, 6.3.5.1 | 1590_._482_._peg_._2626 | -
ATP:N-ribosylnicotinamide 5'-phosphotransferase | ATP + N-Ribosylnicotinamide ⇌ ADP + H+ + Nicotinamide ribonucleotide | cytosol | 2.7.1.22 | 1590_._482_._peg_._1322 or 1590_._482_._peg_._2373 | -
ATP:nicotinamide-nucleotide adenylyltransferase | ATP + Nicotinamide ribonucleotide ⇌ NAD + PPi | cytosol | 2.7.7.1, 2.7.7.18 | 1590_._482_._peg_._1746 | -
ATP:NAD+ 2'-phosphotransferase | ATP + NAD ⇌ NADP + ADP + H+ | cytosol | 2.7.1.23 | 1590_._482_._peg_._1158 | -